AGORA2 Acinetobacter baumannii OIFC035: Pyrimidine synthesis
Organism: Acinetobacter baumannii OIFC035
9 reactions and 17 genes.

- 2 ATP + L-glutamine + H2O + Bicarbonate => 2 ADP + Carbamoyl phosphate + L-glutamate + 2 H+ + phosphate in the cytosol. Carbamoyl-Phosphate Synthase (Glutamine-Hydrolysing) (EC 6.3.5.5), encoded by 903926.3.2006_1.peg or 903926.3.2007_4.peg.
- L-aspartate + Carbamoyl phosphate => N-Carbamoyl-L-aspartate + H+ + phosphate in the cytosol. aspartate carbamoyltransferase (EC 2.1.3.2), encoded by 903926.3.70_5.peg.
- (S)-dihydroorotate + H2O <=> N-Carbamoyl-L-aspartate + H+ in the cytosol. Dihydroorotase (EC 3.5.2.3), encoded by 903926.3.1088_6.peg or 903926.3.71_6.peg.
- ATP + L-glutamine + H2O + UTP => ADP + CTP + L-glutamate + 2 H+ + phosphate in the cytosol. CTP Synthase (Glutamine) (EC 6.3.4.2), encoded by 903926.3.1985_19.peg.
- (S)-dihydroorotate + Ubiquinone-8 => Orotate + Ubiquinol-8 in the cytosol. dihydoorotic acid dehydrogenase (quinone8) (EC 1.3.5.2), encoded by 903926.3.362_7.peg.
- Orotate + 5-Phospho-alpha-D-ribose 1-diphosphate => Orotidine 5-phosphate + Diphosphate in the cytosol. Orotidine-5-phosphate pyrophosphate phosphoribosyltransferase (EC 2.4.2.10), encoded by 903926.3.857_13.peg.
- H+ + Orotidine 5-phosphate => CO2 + UMP in the cytosol. Orotidine-5-Phosphate Decarboxylase (EC 4.1.1.23), encoded by 903926.3.2724_14.peg.
- (S)-dihydroorotate + Menaquinone 8 => Menaquinol 8 + Orotate in the cytosol. dihydroorotic acid (menaquinone-8) (EC 1.3.5.2), encoded by 903926.3.362_7.peg.
- alpha-D-Ribose 5-phosphate + uracil <=> H2O + Pseudouridine 5-phosphate in the cytosol. yUMP synthetase (EC 4.2.1.70), encoded by ((ACIN5035_RS07380 or ACIN5035_RS12185) and ACIN5035_RS09690) or (unknown gene and ACIN5035_RS12075 and unknown gene and ACIN5035_RS20030 and ACIN5035_RS20175 and (ACIN5035_RS22145 or ACIN5035_RS07305)).